RNA degradation - Haemophilus influenzae C486
KEGG pathway hic03018
Organism: Haemophilus influenzae C486 (Prokaryotes > Bacteria > other Gammaproteobacteria > Haemophilus)
The steps and any description are KEGG's general ones. This genome's genes are matched to them by orthology.
Class: Genetic Information Processing > Folding, sorting and degradation

The correct processing, quality control and turnover of cellular RNA molecules are critical to many aspects in the expression of genetic information. In eukaryotes, two major pathways of mRNA decay exist and both pathways are initiated by poly(A) shortening of the mRNA. In the 5' to 3' pathway, this is followed by decapping which then permits the 5' to 3' exonucleolytic degradation of transcripts. In the 3' to 5' pathway, the exosome, a large multisubunit complex, plays a key role. The exosome exists in archaeal cells, too. In bacteria, endoribonuclease E, a key enzyme involved in RNA decay and processing, organizes a protein complex called degradosome. RNase E or R interacts with the phosphate-dependent exoribonuclease polynucleotide phosphorylase, DEAD-box helicases, and additional factors in the RNA-degrading complex.

Genes
pfkA (NTHIC486_01785): 6-phosphofructokinase isozyme 1 [K00850; EC 2.7.1.11]
pnp (NTHIC486_00763): Polyribonucleotide nucleotidyltransferase [K00962; EC 2.7.7.8]
pcnB (NTHIC486_00979): Poly(A) polymerase precursor [K00970; EC 2.7.7.19]
eno (NTHIC486_00042): Enolase [K01689; EC 4.2.1.11]
rho (NTHIC486_00692): transcription termination factor Rho [K03628]
recQ (NTHIC486_00254): ATP-dependent DNA helicase recQ [K03654; EC 5.6.2.4]
NTHIC486_00575: hypothetical protein [K03666]
rhlB (NTHIC486_00089): ATP-dependent RNA helicase rhlB [K03732; EC 5.6.2.7]
dnaK (NTHIC486_01421): molecular chaperone DnaK [K04043]
groL (NTHIC486_00449): 60 kDa chaperonin [K04077; EC 5.6.1.7]
deaD (NTHIC486_00761): Cold-shock DEAD box protein A [K05592; EC 5.6.2.7]
rng_1 (NTHIC486_00573): Ribonuclease G [K08300; EC 3.1.26.12]
rppH (NTHIC486_00080): putative (di)nucleoside polyphosphate hydrolase [K08311; EC 3.6.1.-]
rnr (NTHIC486_00114): Ribonuclease R [K12573; EC 3.1.13.1]
